One subsystem of GCA_025147485.1 (dienerlab/2026_strain_course), a genome-scale metabolic model of an organism or community that the file does not name: 41 reactions and 2 genes.

reaction | equation | compartment | EC | gene rule | PMID
ATP:D-fructose 6-phosphotransferase | ATP + D-Fructose => H+ + ADP + D-fructose-6-phosphate | cytosol | 2.7.1.1, 2.7.1.2 | CP102263_1_436 | -
ITP:D-fructose 6-phosphotransferase | D-Fructose + ITP => H+ + IDP + D-fructose-6-phosphate | cytosol | 2.7.1.1, 2.7.1.2 | CP102263_1_436 | -
dATP:D-fructose 6-phosphotransferase | D-Fructose + dATP => H+ + D-fructose-6-phosphate + dADP | cytosol | 2.7.1.1, 2.7.1.2 | CP102263_1_436 | -
ATP:D-mannose 6-phosphotransferase | ATP + D-Mannose => H+ + ADP + D-mannose-6-phosphate | cytosol | 2.7.1.1, 2.7.1.2 | CP102263_1_436 | -
ITP:D-mannose 6-phosphotransferase | ITP + D-Mannose => H+ + IDP + D-mannose-6-phosphate | cytosol | 2.7.1.1, 2.7.1.2 | CP102263_1_436 | -
dATP:D-mannose 6-phosphotransferase | dATP + D-Mannose => H+ + D-mannose-6-phosphate + dADP | cytosol | 2.7.1.1, 2.7.1.2 | CP102263_1_436 | -
ATP:D-glucosamine 6-phosphotransferase | ATP + GLUM => H+ + ADP + D-Glucosamine phosphate | cytosol | 2.7.1.1, 2.7.1.2 | CP102263_1_436 | -
ITP:D-glucosamine 6-phosphotransferase | ITP + GLUM => H+ + IDP + D-Glucosamine phosphate | cytosol | 2.7.1.1, 2.7.1.2 | CP102263_1_436 | -
dATP:D-glucosamine 6-phosphotransferase | dATP + GLUM => H+ + D-Glucosamine phosphate + dADP | cytosol | 2.7.1.1, 2.7.1.2 | CP102263_1_436 | -
alpha,alpha-Trehalose:orthophosphate beta-D-glucosyltransferase | TRHL + Phosphate => D-Glucose + beta-D-Glucose 1-phosphate | cytosol | 2.4.1.64 | CP102263_1_1972 | -
ATP:D-glucose 6-phosphotransferase | D-Glucose + ATP => H+ + ADP + D-glucose-6-phosphate | cytosol | 2.7.1.1, 2.7.1.2 | CP102263_1_436 | -
ITP:D-glucose 6-phosphotransferase | D-Glucose + ITP => H+ + D-glucose-6-phosphate + IDP | cytosol | 2.7.1.1, 2.7.1.2 | CP102263_1_436 | -
dATP:D-glucose 6-phosphotransferase | D-Glucose + dATP => H+ + D-glucose-6-phosphate + dADP | cytosol | 2.7.1.1, 2.7.1.2 | CP102263_1_436 | -
beta-D-Glucose 1-phosphate 1,6-phosphomutase | beta-D-Glucose 1-phosphate <=> beta-D-Glucose 6-phosphate | cytosol | 5.4.2.6 | - | -
ATP:D-hexose 6-phosphotransferase | ATP + D-Hexose => ADP + D-Hexose 6-phosphate | cytosol | 2.7.1.1, 2.7.1.2 | CP102263_1_436 | -
ITP:D-hexose 6-phosphotransferase | ITP + D-Hexose => IDP + D-Hexose 6-phosphate | cytosol | 2.7.1.1, 2.7.1.2 | CP102263_1_436 | -
dATP:D-hexose 6-phosphotransferase | dATP + D-Hexose => dADP + D-Hexose 6-phosphate | cytosol | 2.7.1.1, 2.7.1.2 | CP102263_1_436 | -
ATP:D-hexose 6-phosphotransferase | ATP + Sorbitol => H+ + ADP + Sorbitol 6-phosphate | cytosol | 2.7.1.1, 2.7.1.2 | CP102263_1_436 | -
ITP:D-hexose 6-phosphotransferase | ITP + Sorbitol => H+ + IDP + Sorbitol 6-phosphate | cytosol | 2.7.1.1, 2.7.1.2 | CP102263_1_436 | -
dATP:D-hexose 6-phosphotransferase | dATP + Sorbitol => H+ + dADP + Sorbitol 6-phosphate | cytosol | 2.7.1.1, 2.7.1.2 | CP102263_1_436 | -
ATP:D-fructose 6-phosphotransferase | ATP + D-Fructose => H+ + ADP + 6-O-phosphonato-beta-D-fructofuranose | cytosol | 2.7.1.1, 2.7.1.2 | CP102263_1_436 | -
ITP:D-fructose 6-phosphotransferase | D-Fructose + ITP => H+ + IDP + 6-O-phosphonato-beta-D-fructofuranose | cytosol | 2.7.1.1, 2.7.1.2 | CP102263_1_436 | -
dATP:D-fructose 6-phosphotransferase | D-Fructose + dATP => H+ + dADP + 6-O-phosphonato-beta-D-fructofuranose | cytosol | 2.7.1.1, 2.7.1.2 | CP102263_1_436 | -
ATP:D-mannose 6-phosphotransferase | ATP + ALPHA-D-MANNOSE => H+ + ADP + D-mannose-6-phosphate | cytosol | 2.7.1.1, 2.7.1.2 | CP102263_1_436 | -
ATP:D-mannose 6-phosphotransferase | ATP + beta-D-Mannose => H+ + ADP + D-mannose-6-phosphate | cytosol | 2.7.1.1, 2.7.1.2 | CP102263_1_436 | -
ITP:D-mannose 6-phosphotransferase | ITP + ALPHA-D-MANNOSE => H+ + IDP + D-mannose-6-phosphate | cytosol | 2.7.1.1, 2.7.1.2 | CP102263_1_436 | -
ITP:D-mannose 6-phosphotransferase | ITP + beta-D-Mannose => H+ + IDP + D-mannose-6-phosphate | cytosol | 2.7.1.1, 2.7.1.2 | CP102263_1_436 | -
dATP:D-mannose 6-phosphotransferase | dATP + ALPHA-D-MANNOSE => H+ + D-mannose-6-phosphate + dADP | cytosol | 2.7.1.1, 2.7.1.2 | CP102263_1_436 | -
dATP:D-mannose 6-phosphotransferase | dATP + beta-D-Mannose => H+ + D-mannose-6-phosphate + dADP | cytosol | 2.7.1.1, 2.7.1.2 | CP102263_1_436 | -
ATP:D-glucosamine 6-phosphotransferase | ATP + beta-D-Glucosamine => H+ + ADP + D-Glucosamine phosphate | cytosol | 2.7.1.1, 2.7.1.2 | CP102263_1_436 | -
ITP:D-glucosamine 6-phosphotransferase | ITP + beta-D-Glucosamine => H+ + IDP + D-Glucosamine phosphate | cytosol | 2.7.1.1, 2.7.1.2 | CP102263_1_436 | -
dATP:D-glucosamine 6-phosphotransferase | dATP + beta-D-Glucosamine => H+ + D-Glucosamine phosphate + dADP | cytosol | 2.7.1.1, 2.7.1.2 | CP102263_1_436 | -
alpha,alpha-Trehalose:orthophosphate beta-D-glucosyltransferase | TRHL + Phosphate => beta-D-Glucose + beta-D-Glucose 1-phosphate | cytosol | 2.4.1.64 | CP102263_1_1972 | -
ATP:beta-D-glucose 6-phosphotransferase | beta-D-Glucose + ATP => H+ + ADP + beta-D-Glucose 6-phosphate | cytosol | 2.7.1.1, 2.7.1.2 | CP102263_1_436 | -
ITP:D-glucose 6-phosphotransferase | beta-D-Glucose + ITP => H+ + IDP + beta-D-Glucose 6-phosphate | cytosol | 2.7.1.1, 2.7.1.2 | CP102263_1_436 | -
dATP:D-glucose 6-phosphotransferase | beta-D-Glucose + dATP => H+ + dADP + beta-D-Glucose 6-phosphate | cytosol | 2.7.1.1, 2.7.1.2 | CP102263_1_436 | -
alpha,alpha-Trehalose:orthophosphate beta-D-glucosyltransferase | TRHL + Phosphate => beta-D-Glucose 1-phosphate + ALPHA-D-GLUCOSE | cytosol | 2.4.1.64 | CP102263_1_1972 | -
ITP:D-glucose 6-phosphotransferase | ITP + ALPHA-D-GLUCOSE => H+ + IDP + 6-O-phosphonato-alpha-D-glucopyranose | cytosol | 2.7.1.1, 2.7.1.2 | CP102263_1_436 | -
dATP:D-glucose 6-phosphotransferase | dATP + ALPHA-D-GLUCOSE => H+ + dADP + 6-O-phosphonato-alpha-D-glucopyranose | cytosol | 2.7.1.1, 2.7.1.2 | CP102263_1_436 | -
ATP:alpha-D-glucose 6-phosphotransferase | ATP + ALPHA-D-GLUCOSE => H+ + ADP + 6-O-phosphonato-alpha-D-glucopyranose | cytosol | 2.7.1.1, 2.7.1.2 | CP102263_1_436 | -
ATP:D-fructose 6-phosphotransferase | ATP + FRUCTOSE => H+ + ADP + 6-O-phosphonato-beta-D-fructofuranose | cytosol | 2.7.1.1, 2.7.1.2 | CP102263_1_436 | -

Genes: CP102263_1_436, CP102263_1_1972

Subsystem: trehalose degradation IV